Histidine metabolism in an organism or community that the file does not name
Subsystem of MEint1091_SEED_model (celawson87/reverseEcology), a genome-scale metabolic model of an organism or community that the file does not name. It holds 11 reactions and 13 genes.
The model file names no subsystems; reactions are grouped by the subsystem or pathway that their identifiers have in BiGG, VMH, KEGG or MetaCyc, so a group may be only a fragment of its pathway.

- Imidazole acetaldehyde + H2O + NAD → 2 H+ + NADH + 4-Imidazoleacetate in the cytosol_0. Imidazole acetaldehyde:NAD+ oxidoreductase (EC 1.2.1.3), encoded by kb|g.261703.CDS.642 or kb|g.261703.CDS.1538 or kb|g.261703.CDS.1693.
- L-histidinol-phosphate + 2-Oxoglutarate ⇌ imidazole acetol-phosphate + L-Glutamate in the cytosol_0. 5-Amino-2-oxopentanoate:2-oxoglutarate aminotransferase (EC 2.6.1.9), encoded by kb|g.261703.CDS.959 and unknown gene.
- 5-Formiminotetrahydrofolate + L-Glutamate ⇌ N-Formimino-L-glutamate + Tetrahydrofolate in the cytosol_0. 5-Formiminotetrahydrofolate:L-glutamate N-formiminotransferase (EC 2.1.2.5), encoded by kb|g.261703.CDS.1632.
- L-Histidinol + NAD ⇌ L-Histidinal + H+ + NADH in the cytosol_0. L-Histidinol:NAD+ oxidoreductase (EC 1.1.1.23), encoded by kb|g.261703.CDS.1382 or kb|g.261703.CDS.1743.
- L-Histidinal + H2O + NAD → 2 H+ + L-Histidine + NADH in the cytosol_0. L-Histidinal:NAD+ oxidoreductase (EC 1.1.1.23), encoded by kb|g.261703.CDS.1382 or kb|g.261703.CDS.1743.
- ATP + PRPP → PPi + Phosphoribosyl-ATP in the cytosol_0. 1-(5-Phospho-D-ribosyl)-ATP:pyrophosphate phosphoribosyl-transferase (EC 2.4.2.17), encoded by kb|g.261703.CDS.1449.
- H2O + Phosphoribosyl-ATP → Phosphoribosyl-AMP + PPi in the cytosol_0. Phosphoribosyl-ATP pyrophosphohydrolase (EC 3.6.1.31), encoded by unknown gene and kb|g.261703.CDS.952.
- H2O + Phosphoribosyl-AMP ⇌ phosphoribosylformiminoaicar-phosphate in the cytosol_0. 1-(5-phospho-D-ribosyl)-AMP 1,6-hydrolase (EC 3.5.4.19), encoded by unknown gene and kb|g.261703.CDS.952.
- phosphoribosylformiminoaicar-phosphate ⇌ phosphoribulosylformimino-AICAR-phosphate in the cytosol_0. N-(5'-Phospho-D-ribosylformimino)-5-amino-1- (EC 5.3.1.16), encoded by kb|g.261703.CDS.956.
- phosphoribulosylformimino-AICAR-phosphate + L-Glutamine → H+ + AICAR + L-Glutamate + D-erythro-imidazol-glycerol-phosphate in the cytosol_0. Imidazole-glycerol-3-phosphate synthase (EC 2.4.2.-, 4.1.3.-, 4.3.2.10), encoded by kb|g.261703.CDS.955 and kb|g.261703.CDS.957.
- D-erythro-imidazol-glycerol-phosphate → imidazole acetol-phosphate + H2O in the cytosol_0. D-erythro-1-(Imidazol-4-yl)glycerol 3-phosphate hydro-lyase (EC 4.2.1.19), encoded by kb|g.261703.CDS.958.

Genes: kb|g.261703.CDS.642, kb|g.261703.CDS.1538, kb|g.261703.CDS.1693, kb|g.261703.CDS.952, kb|g.261703.CDS.956, kb|g.261703.CDS.959, kb|g.261703.CDS.1632, kb|g.261703.CDS.1382, kb|g.261703.CDS.1743, kb|g.261703.CDS.958, kb|g.261703.CDS.1449, kb|g.261703.CDS.955, kb|g.261703.CDS.957